One subsystem of SRR22360833_bin.19 (ParkinsonLab/Chicken_microbiome), a genome-scale metabolic model of an organism or community that the file does not name: 4 reactions and 1 gene.

1. Ethanol:NADP+ oxidoreductase, EC 1.1.1.2
   NADP + Ethanol ⇌ H+ + NADPH + Acetaldehyde  (cytosol)
   Genes: k141_23824_2171_3280

2. Glycerol:NADP+ oxidoreductase, EC 1.1.1.21, 1.1.1.139
   NADP + Glycerol ⇌ H+ + NADPH + D-Glyceraldehyde  (cytosol)
   Genes: k141_23824_2171_3280

3. indole-3-ethanol:NADP+ oxidoreductase, EC 1.1.1.2
   NADP + Tryptophol ⇌ H+ + NADPH + Indoleacetaldehyde  (cytosol)
   Genes: k141_23824_2171_3280

4. 6-Hydroxyhexanoate:NADP+ oxidoreductase, EC 1.1.1.2
   NADP + 6-Hydroxyhexanoate ⇌ H+ + NADPH + 6-Oxohexanoate  (cytosol)
   Genes: k141_23824_2171_3280

Subsystem: ethylene glycol biosynthesis (engineered)